Reactions with no subsystem in Saccharomyces cerevisiae S288C (part 59 of 132)
Subsystem of modelSCE_Insulin (edkerk/pcSecYeastSpecies), a genome-scale metabolic model of Saccharomyces cerevisiae S288C. It holds 21258 reactions and 874 genes.

11233. YML077W_cycle_accumulation
   YML077W_misf → YML077W_misf2  (endoplasmic reticulum)

11234. YML077W cycle accumulation sec acc kar2p complex (YML077W_cycle_accumulation_sec_acc_Kar2p_complex)
   40 H2O + 40 ATP + YML077W_misf2 → 40 H+ + 40 phosphate + 40 ADP + YML077W_misfolding_acc  (endoplasmic reticulum)

11235. YML077W ERAD sec Dsk2p Rad23p Uba1p complex (YML077W_ERAD7C_sec_Dsk2p_Rad23p_Uba1p_complex)
   YML077W_misf_G6 → YML077W_misfolding  (cytoplasm)

11236. YML077W_degradation_misfolding_c
   YML077W_misfolding → YML077W_subunit  (cytoplasm)

11237. r_YML077W_subunit_degradation
   206 H2O + 206 ATP + YML077W_subunit → 206 H+ + 206 phosphate + 7 L-glutamate + 5 L-methionine + 6 L-alanine + 8 L-glutamine + 206 ADP + 6 L-aspartate + 8 L-glycine + 8 L-arginine + 12 L-asparagine + 19 L-serine + 3 L-cysteine + 3 L-histidine + 12 L-isoleucine + 2 L-proline + 9 L-threonine + 3 L-tryptophan + 10 L-tyrosine + 13 L-leucine + 9 L-lysine + 9 L-phenylalanine + 8 L-valine  (cytoplasm)

11238. YML077W_s_COPII_normal_ERGL1A_sec_Sec12p_Sar1p_Sec23p_Sec24p_Erv29p_Bet1p_Bos1p_complex Pre budding complex forming for soluble proteins (YML077W_COPII_normal_ERGL1A_sec_Sec12p_Sar1p_Sec23p_Sec24p_Erv29p_Bet1p_Bos1p_complex)
   H2O + GTP + YML077W → H+ + phosphate + GDP + YML077W_COP_coated  (endoplasmic reticulum)

11239. YML077W Mature (YML077W_Mature)
   YML077W → YML077W_mature  (Golgi)

11240. YML077W mature transportFromGolgiToOthercompartment (YML077W_transportFromGolgiToOthercompartment)
   YML077W_mature → YML077W_folding  (Golgi)

11241. YML115C_degradation_misfolding_c
   YML115C_misfolding → YML115C_subunit  (cytoplasm)

11242. r_YML115C_subunit_degradation
   668 H2O + 668 ATP + YML115C_subunit → 668 H+ + 668 phosphate + 36 L-glutamate + 11 L-methionine + 28 L-alanine + 21 L-glutamine + 668 ADP + 41 L-aspartate + 32 L-glycine + 26 L-arginine + 23 L-asparagine + 41 L-serine + 3 L-cysteine + 14 L-histidine + 32 L-isoleucine + 23 L-proline + 22 L-threonine + 7 L-tryptophan + 26 L-tyrosine + 49 L-leucine + 28 L-lysine + 23 L-phenylalanine + 29 L-valine  (cytoplasm)

11243. YML115C M8 GLNG Golgi N linked glycosylation I sec Och1p complex (YML115C_GLNG_Golgi_N_linked_glycosylation_I_sec_Och1p_complex)
   2 GDP-alpha-D-mannose + YML115C_M8 → 2 GDP + YML115C_M8_GNG_G1  (Golgi)

11244. YML115C M8 GLNG Golgi N linked glycosylation II sec MPOLI complex (YML115C_GLNG_Golgi_N_linked_glycosylation_II_sec_MPOLI_complex)
   18 GDP-alpha-D-mannose + YML115C_M8_GNG_G1 → 18 GDP + YML115C_M8_GNG_G2  (Golgi)

11245. YML115C M8 GLNG Golgi N linked glycosylation III sec MPoLII complex (YML115C_GLNG_Golgi_N_linked_glycosylation_III_sec_MPoLII_complex)
   60 GDP-alpha-D-mannose + YML115C_M8_GNG_G2 → 60 GDP + YML115C_M8_GNG_G3  (Golgi)

11246. YML115C M8 GLNG Golgi N linked glycosylation II sec Mnn1p Mnn2p Mnn5p complex (YML115C_GLNG_Golgi_N_linked_glycosylation_II_sec_Mnn1p_Mnn2p_Mnn5p_complex)
   2 GDP-alpha-D-mannose + YML115C_M8_GNG_G3 → 2 GDP + YML115C_M8_GNG_G4  (Golgi)

11247. YML115C_M8_GNG_G4 Mature (YML115C_Mature)
   YML115C_M8_GNG_G4 → YML115C_M8_GNG_G4_mature  (Golgi)

11248. YMR022W ERAD misfold sec Kar2p complex (YMR022W_misfold_ERAD_sec_Kar2p_complex)
   4 H2O + 4 ATP + YMR022W → 4 H+ + 4 phosphate + 4 ADP + YMR022W_misf  (endoplasmic reticulum)

11249. YMR022W_ERAD2B
   YMR022W_misf → YMR022W_misf_G1  (endoplasmic reticulum)

11250. YMR022W_ER no real function3 (YMR022W_ERAD3B)
   YMR022W_misf_G1 → YMR022W_misf_G2  (endoplasmic reticulum)

11251. YMR022W_ER no real function4 (YMR022W_ERAD4B)
   YMR022W_misf_G2 → YMR022W_misf_G3  (endoplasmic reticulum)

11252. YMR022W_GPImisfoldII (YMR022W_ERAD5B)
   YMR022W_misf_G3 → YMR022W_misf_G4  (endoplasmic reticulum)

11253. YMR022W_Survaliancecplx formation of misfoled protein_Yos9p_Hrd3p_Hrd1p_Usa1p_Der1p (YMR022W_ERADL_sec_Cue1p_Ubc6p_Ubc7p_Yos9p_Hrd1p_Hrd3p_Der1p_Usa1p_complex)
   YMR022W_misf_G4 → YMR022W_misf_G5  (endoplasmic reticulum)

11254. YMR022W_cycle_accumulation
   YMR022W_misf → YMR022W_misf2  (endoplasmic reticulum)

11255. YMR022W cycle accumulation sec acc kar2p complex (YMR022W_cycle_accumulation_sec_acc_Kar2p_complex)
   40 H2O + 40 ATP + YMR022W_misf2 → 40 H+ + 40 phosphate + 40 ADP + YMR022W_misfolding_acc  (endoplasmic reticulum)

11256. YMR022W ERAD sec Dsk2p Rad23p Uba1p complex (YMR022W_ERAD7C_sec_Dsk2p_Rad23p_Uba1p_complex)
   YMR022W_misf_G6 → YMR022W_misfolding  (cytoplasm)

11257. YMR022W_degradation_misfolding_c
   YMR022W_misfolding → YMR022W_subunit  (cytoplasm)

11258. r_YMR022W_subunit_degradation
   214 H2O + 214 ATP + YMR022W_subunit → 214 H+ + 214 phosphate + 12 L-glutamate + 5 L-methionine + 7 L-alanine + 6 L-glutamine + 214 ADP + 9 L-aspartate + 8 L-glycine + 5 L-arginine + 9 L-asparagine + 15 L-serine + 3 L-cysteine + 2 L-histidine + 14 L-isoleucine + 18 L-proline + 4 L-threonine + 3 L-tryptophan + 4 L-tyrosine + 18 L-leucine + 11 L-lysine + 6 L-phenylalanine + 7 L-valine  (cytoplasm)

11259. YMR022W_s_COPII_normal_ERGL1A_sec_Sec12p_Sar1p_Sec23p_Sec24p_Erv29p_Bet1p_Bos1p_complex Pre budding complex forming for soluble proteins (YMR022W_COPII_normal_ERGL1A_sec_Sec12p_Sar1p_Sec23p_Sec24p_Erv29p_Bet1p_Bos1p_complex)
   H2O + GTP + YMR022W → H+ + phosphate + GDP + YMR022W_COP_coated  (endoplasmic reticulum)

11260. YMR022W Mature (YMR022W_Mature)
   YMR022W → YMR022W_mature  (Golgi)

11261. YMR149W ERAD misfold sec Kar2p complex (YMR149W_misfold_ERAD_sec_Kar2p_complex)
   7 H2O + 7 ATP + YMR149W → 7 H+ + 7 phosphate + 7 ADP + YMR149W_misf  (endoplasmic reticulum)

11262. YMR149W_ERAD2B
   YMR149W_misf → YMR149W_misf_G1  (endoplasmic reticulum)

11263. YMR149W_ER no real function3 (YMR149W_ERAD3B)
   YMR149W_misf_G1 → YMR149W_misf_G2  (endoplasmic reticulum)

11264. YMR149W_ER no real function4 (YMR149W_ERAD4B)
   YMR149W_misf_G2 → YMR149W_misf_G3  (endoplasmic reticulum)

11265. YMR149W_GPImisfoldII (YMR149W_ERAD5B)
   YMR149W_misf_G3 → YMR149W_misf_G4  (endoplasmic reticulum)

11266. YMR149W sec Cue1p Ubc6p Ubc7p Hrd1p Hrd3p Der1p complex (YMR149W_ERADM_sec_Cue1p_Ubc6p_Ubc7p_Hrd1p_Hrd3p_Der1p_complex)
   YMR149W_misf_G4 → YMR149W_misf_G5  (endoplasmic reticulum)

11267. YMR149W_ERADM2_sec_Cue1p_Ubc6p_Ubc7p_Doa10p_complex
   YMR149W_misf_G4 → YMR149W_misf_G5  (endoplasmic reticulum)

11268. YMR149W_cycle_accumulation
   YMR149W_misf → YMR149W_misf2  (endoplasmic reticulum)

11269. YMR149W cycle accumulation sec acc kar2p complex (YMR149W_cycle_accumulation_sec_acc_Kar2p_complex)
   70 H2O + 70 ATP + YMR149W_misf2 → 70 H+ + 70 phosphate + 70 ADP + YMR149W_misfolding_acc  (endoplasmic reticulum)

11270. YMR149W ERAD sec Dsk2p Rad23p Uba1p complex (YMR149W_ERAD7C_sec_Dsk2p_Rad23p_Uba1p_complex)
   YMR149W_misf_G6 → YMR149W_misfolding  (cytoplasm)

11271. YMR149W_degradation_misfolding_c
   YMR149W_misfolding → YMR149W_subunit  (cytoplasm)

11272. r_YMR149W_subunit_degradation
   347 H2O + 347 ATP + YMR149W_subunit → 347 H+ + 347 phosphate + 16 L-glutamate + 4 L-methionine + 21 L-alanine + 6 L-glutamine + 347 ADP + 10 L-aspartate + 13 L-glycine + 8 L-arginine + 13 L-asparagine + 19 L-serine + L-cysteine + 5 L-histidine + 28 L-isoleucine + 15 L-proline + 19 L-threonine + L-tryptophan + 7 L-tyrosine + 28 L-leucine + 16 L-lysine + 19 L-phenylalanine + 19 L-valine  (cytoplasm)

11273. YMR149W_COPII_TransM_ERGL1B_sec_Sec12p_Sar1p_Sec23p_Sec24p_Bet1p_Bos1p_complex Pre budding complex forming for soluble proteins (YMR149W_COPII_TransM_ERGL1B_sec_Sec12p_Sar1p_Sec23p_Sec24p_Bet1p_Bos1p_complex)
   H2O + GTP + YMR149W → H+ + phosphate + GDP + YMR149W_COP_coated  (endoplasmic reticulum)

11274. YMR149W Mature (YMR149W_Mature)
   YMR149W → YMR149W_mature  (Golgi)

11275. YMR264W ERAD misfold sec Kar2p complex (YMR264W_misfold_ERAD_sec_Kar2p_complex)
   5 H2O + 5 ATP + YMR264W → 5 H+ + 5 phosphate + 5 ADP + YMR264W_misf  (endoplasmic reticulum)

11276. YMR264W_ERAD2B
   YMR264W_misf → YMR264W_misf_G1  (endoplasmic reticulum)

11277. YMR264W_ER no real function3 (YMR264W_ERAD3B)
   YMR264W_misf_G1 → YMR264W_misf_G2  (endoplasmic reticulum)

11278. YMR264W_ER no real function4 (YMR264W_ERAD4B)
   YMR264W_misf_G2 → YMR264W_misf_G3  (endoplasmic reticulum)

11279. YMR264W_GPImisfoldII (YMR264W_ERAD5B)
   YMR264W_misf_G3 → YMR264W_misf_G4  (endoplasmic reticulum)

11280. YMR264W sec Cue1p Ubc6p Ubc7p Hrd1p Hrd3p Der1p complex (YMR264W_ERADM_sec_Cue1p_Ubc6p_Ubc7p_Hrd1p_Hrd3p_Der1p_complex)
   YMR264W_misf_G4 → YMR264W_misf_G5  (endoplasmic reticulum)

11281. YMR264W_ERADM2_sec_Cue1p_Ubc6p_Ubc7p_Doa10p_complex
   YMR264W_misf_G4 → YMR264W_misf_G5  (endoplasmic reticulum)

11282. YMR264W_cycle_accumulation
   YMR264W_misf → YMR264W_misf2  (endoplasmic reticulum)

11283. YMR264W cycle accumulation sec acc kar2p complex (YMR264W_cycle_accumulation_sec_acc_Kar2p_complex)
   50 H2O + 50 ATP + YMR264W_misf2 → 50 H+ + 50 phosphate + 50 ADP + YMR264W_misfolding_acc  (endoplasmic reticulum)

11284. YMR264W ERAD sec Dsk2p Rad23p Uba1p complex (YMR264W_ERAD7C_sec_Dsk2p_Rad23p_Uba1p_complex)
   YMR264W_misf_G6 → YMR264W_misfolding  (cytoplasm)

11285. YMR264W_degradation_misfolding_c
   YMR264W_misfolding → YMR264W_subunit  (cytoplasm)

11286. r_YMR264W_subunit_degradation
   236 H2O + 236 ATP + YMR264W_subunit → 236 H+ + 236 phosphate + 14 L-glutamate + 5 L-methionine + 13 L-alanine + 11 L-glutamine + 236 ADP + 10 L-aspartate + 13 L-glycine + 13 L-arginine + 16 L-asparagine + 12 L-serine + L-cysteine + 5 L-histidine + 3 L-isoleucine + 10 L-proline + 10 L-threonine + L-tryptophan + 2 L-tyrosine + 18 L-leucine + 8 L-lysine + 8 L-phenylalanine + 10 L-valine  (cytoplasm)

11287. YMR264W_COPII_TransM_ERGL1B_sec_Sec12p_Sar1p_Sec23p_Sec24p_Bet1p_Bos1p_complex Pre budding complex forming for soluble proteins (YMR264W_COPII_TransM_ERGL1B_sec_Sec12p_Sar1p_Sec23p_Sec24p_Bet1p_Bos1p_complex)
   H2O + GTP + YMR264W → H+ + phosphate + GDP + YMR264W_COP_coated  (endoplasmic reticulum)

11288. YMR264W Mature (YMR264W_Mature)
   YMR264W → YMR264W_mature  (Golgi)

11289. YMR276W folding into n (YMR276W_folding_n)
   YMR276W_peptide → YMR276W_folding  (nucleus)

11290. YMR276W Misfolding (YMR276W_misfold_n)
   YMR276W_folding → YMR276W_misfolding  (nucleus)

11291. YMR276W Misfolding (YMR276W_degradation_misfolding_n)
   YMR276W_misfolding → YMR276W_subunit  (nucleus)

11292. Mach_proteasome_complex_formation
   YMR276W_folding [nucleus] + YEL037C_folding [cytoplasm] + YJL001W_folding [cytoplasm] + YOR157C_folding [cytoplasm] + YER094C_folding [cytoplasm] + YER012W_folding [cytoplasm] + YPR103W_folding [cytoplasm] + YBL041W_folding [cytoplasm] + YFR050C_folding [cytoplasm] + YGL011C_folding [cytoplasm] + YML092C_folding [cytoplasm] + YGR135W_folding [cytoplasm] + YOL038W_folding [cytoplasm] + YGR253C_folding [cytoplasm] + YMR314W_folding [cytoplasm] + YOR362C_folding [cytoplasm] + YDL097C_folding [cytoplasm] + YDL147W_folding [cytoplasm] + YDR363W_A_folding [cytoplasm] + YDR427W_folding [cytoplasm] + YER021W_folding [cytoplasm] + YFR004W_folding [cytoplasm] + YFR052W_folding [cytoplasm] + YOR261C_folding [cytoplasm] + YPR108W_folding [cytoplasm] + YKL145W_folding [cytoplasm] + YDL007W_folding [cytoplasm] + YDR394W_folding [cytoplasm] + YOR259C_folding [cytoplasm] + YOR117W_folding [cytoplasm] + YGL048C_folding [cytoplasm] + YHR027C_folding [cytoplasm] + YIL075C_folding [cytoplasm] + YHR200W_folding [cytoplasm] + YLR421C_folding [cytoplasm] + YER143W_folding [cytoplasm] + YFR010W_folding [cytoplasm] + YBR082C_folding [cytoplasm] + YFL007W_folding [cytoplasm] + YGL141W_folding [cytoplasm] + YKL010C_folding [nucleus] + YHL030W_folding [cytoplasm] → Mach_proteasome_complex [cytoplasm]

11293. YNL287W ERAD misfold sec Kar2p complex (YNL287W_misfold_ERAD_sec_Kar2p_complex)
   23 H2O + 23 ATP + YNL287W → 23 H+ + 23 phosphate + 23 ADP + YNL287W_misf  (endoplasmic reticulum)

11294. YNL287W_ERAD2B
   YNL287W_misf → YNL287W_misf_G1  (endoplasmic reticulum)

11295. YNL287W_ER no real function3 (YNL287W_ERAD3B)
   YNL287W_misf_G1 → YNL287W_misf_G2  (endoplasmic reticulum)

11296. YNL287W_ER no real function4 (YNL287W_ERAD4B)
   YNL287W_misf_G2 → YNL287W_misf_G3  (endoplasmic reticulum)

11297. YNL287W_GPImisfoldII (YNL287W_ERAD5B)
   YNL287W_misf_G3 → YNL287W_misf_G4  (endoplasmic reticulum)

11298. YNL287W_Survaliancecplx formation of misfoled protein_Yos9p_Hrd3p_Hrd1p_Usa1p_Der1p (YNL287W_ERADL_sec_Cue1p_Ubc6p_Ubc7p_Yos9p_Hrd1p_Hrd3p_Der1p_Usa1p_complex)
   YNL287W_misf_G4 → YNL287W_misf_G5  (endoplasmic reticulum)

11299. YNL287W_cycle_accumulation
   YNL287W_misf → YNL287W_misf2  (endoplasmic reticulum)

11300. YNL287W cycle accumulation sec acc kar2p complex (YNL287W_cycle_accumulation_sec_acc_Kar2p_complex)
   230 H2O + 230 ATP + YNL287W_misf2 → 230 H+ + 230 phosphate + 230 ADP + YNL287W_misfolding_acc  (endoplasmic reticulum)

11301. YNL287W ERAD sec Dsk2p Rad23p Uba1p complex (YNL287W_ERAD7C_sec_Dsk2p_Rad23p_Uba1p_complex)
   YNL287W_misf_G6 → YNL287W_misfolding  (cytoplasm)

11302. YNL287W_degradation_misfolding_c
   YNL287W_misfolding → YNL287W_subunit  (cytoplasm)

11303. r_YNL287W_subunit_degradation
   1215 H2O + 1215 ATP + YNL287W_subunit → 1215 H+ + 1215 phosphate + 69 L-glutamate + 13 L-methionine + 63 L-alanine + 35 L-glutamine + 1215 ADP + 59 L-aspartate + 25 L-glycine + 35 L-arginine + 58 L-asparagine + 97 L-serine + 11 L-cysteine + 14 L-histidine + 68 L-isoleucine + 34 L-proline + 53 L-threonine + 2 L-tryptophan + 23 L-tyrosine + 111 L-leucine + 59 L-lysine + 49 L-phenylalanine + 58 L-valine  (cytoplasm)

11304. YNL287W_s_COPII_normal_ERGL1A_sec_Sec12p_Sar1p_Sec23p_Sec24p_Erv29p_Bet1p_Bos1p_complex Pre budding complex forming for soluble proteins (YNL287W_COPII_normal_ERGL1A_sec_Sec12p_Sar1p_Sec23p_Sec24p_Erv29p_Bet1p_Bos1p_complex)
   H2O + GTP + YNL287W → H+ + phosphate + GDP + YNL287W_COP_coated  (endoplasmic reticulum)

11305. YNL287W Mature (YNL287W_Mature)
   YNL287W → YNL287W_mature  (Golgi)

11306. YNR006W ERAD misfold sec Kar2p complex (YNR006W_misfold_ERAD_sec_Kar2p_complex)
   16 H2O + 16 ATP + YNR006W → 16 H+ + 16 phosphate + 16 ADP + YNR006W_misf  (endoplasmic reticulum)

11307. YNR006W_ERAD2B
   YNR006W_misf → YNR006W_misf_G1  (endoplasmic reticulum)

11308. YNR006W_ER no real function3 (YNR006W_ERAD3B)
   YNR006W_misf_G1 → YNR006W_misf_G2  (endoplasmic reticulum)

11309. YNR006W_ER no real function4 (YNR006W_ERAD4B)
   YNR006W_misf_G2 → YNR006W_misf_G3  (endoplasmic reticulum)

11310. YNR006W_GPImisfoldII (YNR006W_ERAD5B)
   YNR006W_misf_G3 → YNR006W_misf_G4  (endoplasmic reticulum)

11311. YNR006W_Survaliancecplx formation of misfoled protein_Yos9p_Hrd3p_Hrd1p_Usa1p_Der1p (YNR006W_ERADL_sec_Cue1p_Ubc6p_Ubc7p_Yos9p_Hrd1p_Hrd3p_Der1p_Usa1p_complex)
   YNR006W_misf_G4 → YNR006W_misf_G5  (endoplasmic reticulum)

11312. YNR006W_cycle_accumulation
   YNR006W_misf → YNR006W_misf2  (endoplasmic reticulum)

11313. YNR006W cycle accumulation sec acc kar2p complex (YNR006W_cycle_accumulation_sec_acc_Kar2p_complex)
   160 H2O + 160 ATP + YNR006W_misf2 → 160 H+ + 160 phosphate + 160 ADP + YNR006W_misfolding_acc  (endoplasmic reticulum)

11314. YNR006W ERAD sec Dsk2p Rad23p Uba1p complex (YNR006W_ERAD7C_sec_Dsk2p_Rad23p_Uba1p_complex)
   YNR006W_misf_G6 → YNR006W_misfolding  (cytoplasm)

11315. YNR006W_degradation_misfolding_c
   YNR006W_misfolding → YNR006W_subunit  (cytoplasm)

11316. r_YNR006W_subunit_degradation
   808 H2O + 808 ATP + YNR006W_subunit → 808 H+ + 808 phosphate + 64 L-glutamate + 12 L-methionine + 30 L-alanine + 40 L-glutamine + 808 ADP + 39 L-aspartate + 11 L-glycine + 33 L-arginine + 30 L-asparagine + 68 L-serine + 10 L-cysteine + 12 L-histidine + 37 L-isoleucine + 48 L-proline + 27 L-threonine + 2 L-tryptophan + 19 L-tyrosine + 52 L-leucine + 47 L-lysine + 12 L-phenylalanine + 30 L-valine  (cytoplasm)

11317. YNR006W_s_COPII_normal_ERGL1A_sec_Sec12p_Sar1p_Sec23p_Sec24p_Erv29p_Bet1p_Bos1p_complex Pre budding complex forming for soluble proteins (YNR006W_COPII_normal_ERGL1A_sec_Sec12p_Sar1p_Sec23p_Sec24p_Erv29p_Bet1p_Bos1p_complex)
   H2O + GTP + YNR006W → H+ + phosphate + GDP + YNR006W_COP_coated  (endoplasmic reticulum)

11318. YNR006W Mature (YNR006W_Mature)
   YNR006W → YNR006W_mature  (Golgi)

11319. YNR026C_degradation_misfolding_c
   YNR026C_misfolding → YNR026C_subunit  (cytoplasm)

11320. r_YNR026C_subunit_degradation
   585 H2O + 585 ATP + YNR026C_subunit → 585 H+ + 585 phosphate + 22 L-glutamate + 7 L-methionine + 28 L-alanine + 8 L-glutamine + 585 ADP + 33 L-aspartate + 26 L-glycine + 10 L-arginine + 28 L-asparagine + 45 L-serine + 3 L-cysteine + 11 L-histidine + 39 L-isoleucine + 9 L-proline + 41 L-threonine + L-tryptophan + 11 L-tyrosine + 36 L-leucine + 39 L-lysine + 21 L-phenylalanine + 33 L-valine  (cytoplasm)

11321. YNR026C M8 GLNG Golgi N linked glycosylation I sec Och1p complex (YNR026C_GLNG_Golgi_N_linked_glycosylation_I_sec_Och1p_complex)
   2 GDP-alpha-D-mannose + YNR026C_M8 → 2 GDP + YNR026C_M8_GNG_G1  (Golgi)

11322. YNR026C M8 GLNG Golgi N linked glycosylation II sec MPOLI complex (YNR026C_GLNG_Golgi_N_linked_glycosylation_II_sec_MPOLI_complex)
   18 GDP-alpha-D-mannose + YNR026C_M8_GNG_G1 → 18 GDP + YNR026C_M8_GNG_G2  (Golgi)

11323. YNR026C M8 GLNG Golgi N linked glycosylation III sec MPoLII complex (YNR026C_GLNG_Golgi_N_linked_glycosylation_III_sec_MPoLII_complex)
   60 GDP-alpha-D-mannose + YNR026C_M8_GNG_G2 → 60 GDP + YNR026C_M8_GNG_G3  (Golgi)

11324. YNR026C M8 GLNG Golgi N linked glycosylation II sec Mnn1p Mnn2p Mnn5p complex (YNR026C_GLNG_Golgi_N_linked_glycosylation_II_sec_Mnn1p_Mnn2p_Mnn5p_complex)
   2 GDP-alpha-D-mannose + YNR026C_M8_GNG_G3 → 2 GDP + YNR026C_M8_GNG_G4  (Golgi)

11325. YNR026C_M8_GNG_G4 Mature (YNR026C_Mature)
   YNR026C_M8_GNG_G4 → YNR026C_M8_GNG_G4_mature  (Golgi)

11326. YOL013C ERAD misfold sec Kar2p complex (YOL013C_misfold_ERAD_sec_Kar2p_complex)
   14 H2O + 14 ATP + YOL013C → 14 H+ + 14 phosphate + 14 ADP + YOL013C_misf  (endoplasmic reticulum)

11327. YOL013C_ERAD2B
   YOL013C_misf → YOL013C_misf_G1  (endoplasmic reticulum)

11328. YOL013C_ER no real function3 (YOL013C_ERAD3B)
   YOL013C_misf_G1 → YOL013C_misf_G2  (endoplasmic reticulum)

11329. YOL013C_ER no real function4 (YOL013C_ERAD4B)
   YOL013C_misf_G2 → YOL013C_misf_G3  (endoplasmic reticulum)

11330. YOL013C_GPImisfoldII (YOL013C_ERAD5B)
   YOL013C_misf_G3 → YOL013C_misf_G4  (endoplasmic reticulum)

11331. YOL013C sec Cue1p Ubc6p Ubc7p Hrd1p Hrd3p Der1p complex (YOL013C_ERADM_sec_Cue1p_Ubc6p_Ubc7p_Hrd1p_Hrd3p_Der1p_complex)
   YOL013C_misf_G4 → YOL013C_misf_G5  (endoplasmic reticulum)

11332. YOL013C_ERADM2_sec_Cue1p_Ubc6p_Ubc7p_Doa10p_complex
   YOL013C_misf_G4 → YOL013C_misf_G5  (endoplasmic reticulum)

11333. YOL013C_cycle_accumulation
   YOL013C_misf → YOL013C_misf2  (endoplasmic reticulum)

11334. YOL013C cycle accumulation sec acc kar2p complex (YOL013C_cycle_accumulation_sec_acc_Kar2p_complex)
   140 H2O + 140 ATP + YOL013C_misf2 → 140 H+ + 140 phosphate + 140 ADP + YOL013C_misfolding_acc  (endoplasmic reticulum)

11335. YOL013C ERAD sec Dsk2p Rad23p Uba1p complex (YOL013C_ERAD7C_sec_Dsk2p_Rad23p_Uba1p_complex)
   YOL013C_misf_G6 → YOL013C_misfolding  (cytoplasm)

11336. YOL013C_degradation_misfolding_c
   YOL013C_misfolding → YOL013C_subunit  (cytoplasm)

11337. r_YOL013C_subunit_degradation
   689 H2O + 689 ATP + YOL013C_subunit → 689 H+ + 689 phosphate + 26 L-glutamate + 14 L-methionine + 13 L-alanine + 26 L-glutamine + 689 ADP + 36 L-aspartate + 17 L-glycine + 19 L-arginine + 32 L-asparagine + 41 L-serine + 9 L-cysteine + 14 L-histidine + 40 L-isoleucine + 18 L-proline + 50 L-threonine + 9 L-tryptophan + 12 L-tyrosine + 68 L-leucine + 26 L-lysine + 32 L-phenylalanine + 29 L-valine  (cytoplasm)

11338. YOL013C_COPII_TransM_ERGL1B_sec_Sec12p_Sar1p_Sec23p_Sec24p_Bet1p_Bos1p_complex Pre budding complex forming for soluble proteins (YOL013C_COPII_TransM_ERGL1B_sec_Sec12p_Sar1p_Sec23p_Sec24p_Bet1p_Bos1p_complex)
   H2O + GTP + YOL013C → H+ + phosphate + GDP + YOL013C_COP_coated  (endoplasmic reticulum)

11339. YOL013C Mature (YOL013C_Mature)
   YOL013C → YOL013C_mature  (Golgi)

11340. YOL031C_degradation_misfolding_c
   YOL031C_misfolding → YOL031C_subunit  (cytoplasm)

11341. r_YOL031C_subunit_degradation
   522 H2O + 522 ATP + YOL031C_subunit → 522 H+ + 522 phosphate + 32 L-glutamate + 9 L-methionine + 15 L-alanine + 14 L-glutamine + 522 ADP + 30 L-aspartate + 14 L-glycine + 19 L-arginine + 37 L-asparagine + 37 L-serine + 4 L-cysteine + 11 L-histidine + 35 L-isoleucine + 15 L-proline + 15 L-threonine + 4 L-tryptophan + 9 L-tyrosine + 45 L-leucine + 27 L-lysine + 18 L-phenylalanine + 13 L-valine  (cytoplasm)

11342. YOL031C M8 GLNG Golgi N linked glycosylation I sec Och1p complex (YOL031C_GLNG_Golgi_N_linked_glycosylation_I_sec_Och1p_complex)
   6 GDP-alpha-D-mannose + YOL031C_M8 → 6 GDP + YOL031C_M8_GNG_G1  (Golgi)

11343. YOL031C M8 GLNG Golgi N linked glycosylation II sec MPOLI complex (YOL031C_GLNG_Golgi_N_linked_glycosylation_II_sec_MPOLI_complex)
   54 GDP-alpha-D-mannose + YOL031C_M8_GNG_G1 → 54 GDP + YOL031C_M8_GNG_G2  (Golgi)

11344. YOL031C M8 GLNG Golgi N linked glycosylation III sec MPoLII complex (YOL031C_GLNG_Golgi_N_linked_glycosylation_III_sec_MPoLII_complex)
   180 GDP-alpha-D-mannose + YOL031C_M8_GNG_G2 → 180 GDP + YOL031C_M8_GNG_G3  (Golgi)

11345. YOL031C M8 GLNG Golgi N linked glycosylation II sec Mnn1p Mnn2p Mnn5p complex (YOL031C_GLNG_Golgi_N_linked_glycosylation_II_sec_Mnn1p_Mnn2p_Mnn5p_complex)
   6 GDP-alpha-D-mannose + YOL031C_M8_GNG_G3 → 6 GDP + YOL031C_M8_GNG_G4  (Golgi)

11346. YOL031C_M8_GNG_G4 Mature (YOL031C_Mature)
   YOL031C_M8_GNG_G4 → YOL031C_M8_GNG_G4_mature  (Golgi)

11347. YOL031C_M8_GNG_G4_mature_GLER3_final demand (YOL031C_GLER3_Final_demand)
   YOL031C_mature → YOL031C_folding  (endoplasmic reticulum)

11348. YOR036W ERAD misfold sec Kar2p complex (YOR036W_misfold_ERAD_sec_Kar2p_complex)
   7 H2O + 7 ATP + YOR036W → 7 H+ + 7 phosphate + 7 ADP + YOR036W_misf  (endoplasmic reticulum)

11349. YOR036W_ERAD2B
   YOR036W_misf → YOR036W_misf_G1  (endoplasmic reticulum)

11350. YOR036W_ER no real function3 (YOR036W_ERAD3B)
   YOR036W_misf_G1 → YOR036W_misf_G2  (endoplasmic reticulum)

11351. YOR036W_ER no real function4 (YOR036W_ERAD4B)
   YOR036W_misf_G2 → YOR036W_misf_G3  (endoplasmic reticulum)

11352. YOR036W_GPImisfoldII (YOR036W_ERAD5B)
   YOR036W_misf_G3 → YOR036W_misf_G4  (endoplasmic reticulum)

11353. YOR036W_Survaliancecplx formation of misfoled protein_Yos9p_Hrd3p_Hrd1p_Usa1p_Der1p (YOR036W_ERADL_sec_Cue1p_Ubc6p_Ubc7p_Yos9p_Hrd1p_Hrd3p_Der1p_Usa1p_complex)
   YOR036W_misf_G4 → YOR036W_misf_G5  (endoplasmic reticulum)

11354. YOR036W_cycle_accumulation
   YOR036W_misf → YOR036W_misf2  (endoplasmic reticulum)

11355. YOR036W cycle accumulation sec acc kar2p complex (YOR036W_cycle_accumulation_sec_acc_Kar2p_complex)
   70 H2O + 70 ATP + YOR036W_misf2 → 70 H+ + 70 phosphate + 70 ADP + YOR036W_misfolding_acc  (endoplasmic reticulum)

11356. YOR036W ERAD sec Dsk2p Rad23p Uba1p complex (YOR036W_ERAD7C_sec_Dsk2p_Rad23p_Uba1p_complex)
   YOR036W_misf_G6 → YOR036W_misfolding  (cytoplasm)

11357. YOR036W_degradation_misfolding_c
   YOR036W_misfolding → YOR036W_subunit  (cytoplasm)

11358. r_YOR036W_subunit_degradation
   374 H2O + 374 ATP + YOR036W_subunit → 374 H+ + 374 phosphate + 31 L-glutamate + 8 L-methionine + 18 L-alanine + 23 L-glutamine + 374 ADP + 16 L-aspartate + 12 L-glycine + 18 L-arginine + 16 L-asparagine + 23 L-serine + 24 L-isoleucine + 3 L-proline + 13 L-threonine + 2 L-tryptophan + 5 L-tyrosine + 24 L-leucine + 18 L-lysine + 14 L-phenylalanine + 21 L-valine  (cytoplasm)

11359. YOR036W_COPII_TransM_ERGL1B_sec_Sec12p_Sar1p_Sec23p_Sec24p_Bet1p_Bos1p_complex Pre budding complex forming for soluble proteins (YOR036W_COPII_TransM_ERGL1B_sec_Sec12p_Sar1p_Sec23p_Sec24p_Bet1p_Bos1p_complex)
   H2O + GTP + YOR036W → H+ + phosphate + GDP + YOR036W_COP_coated  (endoplasmic reticulum)

11360. YOR036W Mature (YOR036W_Mature)
   YOR036W → YOR036W_mature  (Golgi)

11361. YOR069W ERAD misfold sec Kar2p complex (YOR069W_misfold_ERAD_sec_Kar2p_complex)
   17 H2O + 17 ATP + YOR069W → 17 H+ + 17 phosphate + 17 ADP + YOR069W_misf  (endoplasmic reticulum)

11362. YOR069W_ERAD2B
   YOR069W_misf → YOR069W_misf_G1  (endoplasmic reticulum)

11363. YOR069W_ER no real function3 (YOR069W_ERAD3B)
   YOR069W_misf_G1 → YOR069W_misf_G2  (endoplasmic reticulum)

11364. YOR069W_ER no real function4 (YOR069W_ERAD4B)
   YOR069W_misf_G2 → YOR069W_misf_G3  (endoplasmic reticulum)

11365. YOR069W_GPImisfoldII (YOR069W_ERAD5B)
   YOR069W_misf_G3 → YOR069W_misf_G4  (endoplasmic reticulum)

11366. YOR069W_Survaliancecplx formation of misfoled protein_Yos9p_Hrd3p_Hrd1p_Usa1p_Der1p (YOR069W_ERADL_sec_Cue1p_Ubc6p_Ubc7p_Yos9p_Hrd1p_Hrd3p_Der1p_Usa1p_complex)
   YOR069W_misf_G4 → YOR069W_misf_G5  (endoplasmic reticulum)

11367. YOR069W_cycle_accumulation
   YOR069W_misf → YOR069W_misf2  (endoplasmic reticulum)

11368. YOR069W cycle accumulation sec acc kar2p complex (YOR069W_cycle_accumulation_sec_acc_Kar2p_complex)
   170 H2O + 170 ATP + YOR069W_misf2 → 170 H+ + 170 phosphate + 170 ADP + YOR069W_misfolding_acc  (endoplasmic reticulum)

11369. YOR069W ERAD sec Dsk2p Rad23p Uba1p complex (YOR069W_ERAD7C_sec_Dsk2p_Rad23p_Uba1p_complex)
   YOR069W_misf_G6 → YOR069W_misfolding  (cytoplasm)

11370. YOR069W_degradation_misfolding_c
   YOR069W_misfolding → YOR069W_subunit  (cytoplasm)

11371. r_YOR069W_subunit_degradation
   877 H2O + 877 ATP + YOR069W_subunit → 877 H+ + 877 phosphate + 70 L-glutamate + 12 L-methionine + 39 L-alanine + 27 L-glutamine + 877 ADP + 46 L-aspartate + 29 L-glycine + 32 L-arginine + 44 L-asparagine + 70 L-serine + 2 L-cysteine + 9 L-histidine + 36 L-isoleucine + 25 L-proline + 35 L-threonine + 6 L-tryptophan + 12 L-tyrosine + 60 L-leucine + 59 L-lysine + 32 L-phenylalanine + 31 L-valine  (cytoplasm)

11372. YOR069W_s_COPII_normal_ERGL1A_sec_Sec12p_Sar1p_Sec23p_Sec24p_Erv29p_Bet1p_Bos1p_complex Pre budding complex forming for soluble proteins (YOR069W_COPII_normal_ERGL1A_sec_Sec12p_Sar1p_Sec23p_Sec24p_Erv29p_Bet1p_Bos1p_complex)
   H2O + GTP + YOR069W → H+ + phosphate + GDP + YOR069W_COP_coated  (endoplasmic reticulum)

11373. YOR069W Mature (YOR069W_Mature)
   YOR069W → YOR069W_mature  (Golgi)

11374. YOR085W ERAD misfold sec Kar2p complex (YOR085W_misfold_ERAD_sec_Kar2p_complex)
   9 H2O + 9 ATP + YOR085W → 9 H+ + 9 phosphate + 9 ADP + YOR085W_misf  (endoplasmic reticulum)

11375. YOR085W_ERAD2B
   YOR085W_misf → YOR085W_misf_G1  (endoplasmic reticulum)

11376. YOR085W_ER no real function3 (YOR085W_ERAD3B)
   YOR085W_misf_G1 → YOR085W_misf_G2  (endoplasmic reticulum)

11377. YOR085W_ER no real function4 (YOR085W_ERAD4B)
   YOR085W_misf_G2 → YOR085W_misf_G3  (endoplasmic reticulum)

11378. YOR085W_GPImisfoldII (YOR085W_ERAD5B)
   YOR085W_misf_G3 → YOR085W_misf_G4  (endoplasmic reticulum)

11379. YOR085W sec Cue1p Ubc6p Ubc7p Hrd1p Hrd3p Der1p complex (YOR085W_ERADM_sec_Cue1p_Ubc6p_Ubc7p_Hrd1p_Hrd3p_Der1p_complex)
   YOR085W_misf_G4 → YOR085W_misf_G5  (endoplasmic reticulum)

11380. YOR085W_ERADM2_sec_Cue1p_Ubc6p_Ubc7p_Doa10p_complex
   YOR085W_misf_G4 → YOR085W_misf_G5  (endoplasmic reticulum)

11381. YOR085W_cycle_accumulation
   YOR085W_misf → YOR085W_misf2  (endoplasmic reticulum)

11382. YOR085W cycle accumulation sec acc kar2p complex (YOR085W_cycle_accumulation_sec_acc_Kar2p_complex)
   90 H2O + 90 ATP + YOR085W_misf2 → 90 H+ + 90 phosphate + 90 ADP + YOR085W_misfolding_acc  (endoplasmic reticulum)

11383. YOR085W ERAD sec Dsk2p Rad23p Uba1p complex (YOR085W_ERAD7C_sec_Dsk2p_Rad23p_Uba1p_complex)
   YOR085W_misf_G6 → YOR085W_misfolding  (cytoplasm)

11384. YOR085W_degradation_misfolding_c
   YOR085W_misfolding → YOR085W_subunit  (cytoplasm)

11385. r_YOR085W_subunit_degradation
   426 H2O + 426 ATP + YOR085W_subunit → 426 H+ + 426 phosphate + 12 L-glutamate + 9 L-methionine + 24 L-alanine + 13 L-glutamine + 426 ADP + 12 L-aspartate + 7 L-glycine + 7 L-arginine + 13 L-asparagine + 32 L-serine + 4 L-cysteine + 6 L-histidine + 35 L-isoleucine + 20 L-proline + 22 L-threonine + 3 L-tryptophan + 9 L-tyrosine + 33 L-leucine + 21 L-lysine + 30 L-phenylalanine + 17 L-valine  (cytoplasm)

11386. YOR085W_COPII_TransM_ERGL1B_sec_Sec12p_Sar1p_Sec23p_Sec24p_Bet1p_Bos1p_complex Pre budding complex forming for soluble proteins (YOR085W_COPII_TransM_ERGL1B_sec_Sec12p_Sar1p_Sec23p_Sec24p_Bet1p_Bos1p_complex)
   H2O + GTP + YOR085W → H+ + phosphate + GDP + YOR085W_COP_coated  (endoplasmic reticulum)

11387. YOR085W Mature (YOR085W_Mature)
   YOR085W → YOR085W_mature  (Golgi)

11388. YOR103C ERAD misfold sec Kar2p complex (YOR103C_misfold_ERAD_sec_Kar2p_complex)
   3 H2O + 3 ATP + YOR103C → 3 H+ + 3 phosphate + 3 ADP + YOR103C_misf  (endoplasmic reticulum)

11389. YOR103C_ERAD2B
   YOR103C_misf → YOR103C_misf_G1  (endoplasmic reticulum)

11390. YOR103C_ER no real function3 (YOR103C_ERAD3B)
   YOR103C_misf_G1 → YOR103C_misf_G2  (endoplasmic reticulum)

11391. YOR103C_ER no real function4 (YOR103C_ERAD4B)
   YOR103C_misf_G2 → YOR103C_misf_G3  (endoplasmic reticulum)

11392. YOR103C_GPImisfoldII (YOR103C_ERAD5B)
   YOR103C_misf_G3 → YOR103C_misf_G4  (endoplasmic reticulum)

11393. YOR103C sec Cue1p Ubc6p Ubc7p Hrd1p Hrd3p Der1p complex (YOR103C_ERADM_sec_Cue1p_Ubc6p_Ubc7p_Hrd1p_Hrd3p_Der1p_complex)
   YOR103C_misf_G4 → YOR103C_misf_G5  (endoplasmic reticulum)

11394. YOR103C_ERADM2_sec_Cue1p_Ubc6p_Ubc7p_Doa10p_complex
   YOR103C_misf_G4 → YOR103C_misf_G5  (endoplasmic reticulum)

11395. YOR103C_cycle_accumulation
   YOR103C_misf → YOR103C_misf2  (endoplasmic reticulum)

11396. YOR103C cycle accumulation sec acc kar2p complex (YOR103C_cycle_accumulation_sec_acc_Kar2p_complex)
   30 H2O + 30 ATP + YOR103C_misf2 → 30 H+ + 30 phosphate + 30 ADP + YOR103C_misfolding_acc  (endoplasmic reticulum)

11397. YOR103C ERAD sec Dsk2p Rad23p Uba1p complex (YOR103C_ERAD7C_sec_Dsk2p_Rad23p_Uba1p_complex)
   YOR103C_misf_G6 → YOR103C_misfolding  (cytoplasm)

11398. YOR103C_degradation_misfolding_c
   YOR103C_misfolding → YOR103C_subunit  (cytoplasm)

11399. r_YOR103C_subunit_degradation
   169 H2O + 169 ATP + YOR103C_subunit → 169 H+ + 169 phosphate + 3 L-glutamate + 3 L-methionine + 11 L-alanine + 5 L-glutamine + 169 ADP + 3 L-aspartate + 4 L-glycine + 4 L-arginine + 6 L-asparagine + 8 L-serine + 5 L-cysteine + 2 L-histidine + 12 L-isoleucine + 5 L-proline + 8 L-threonine + 2 L-tyrosine + 16 L-leucine + 9 L-lysine + 17 L-phenylalanine + 8 L-valine  (cytoplasm)

11400. YOR103C_COPII_TransM_ERGL1B_sec_Sec12p_Sar1p_Sec23p_Sec24p_Bet1p_Bos1p_complex Pre budding complex forming for soluble proteins (YOR103C_COPII_TransM_ERGL1B_sec_Sec12p_Sar1p_Sec23p_Sec24p_Bet1p_Bos1p_complex)
   H2O + GTP + YOR103C → H+ + phosphate + GDP + YOR103C_COP_coated  (endoplasmic reticulum)

11401. YOR103C Mature (YOR103C_Mature)
   YOR103C → YOR103C_mature  (Golgi)

11402. YOR103C_mature_GLER3_final demand (YOR103C_GLER3_Final_demand)
   YOR103C_mature → YOR103C_folding  (endoplasmic reticulum)

11403. YOR106W ERAD misfold sec Kar2p complex (YOR106W_misfold_ERAD_sec_Kar2p_complex)
   7 H2O + 7 ATP + YOR106W → 7 H+ + 7 phosphate + 7 ADP + YOR106W_misf  (endoplasmic reticulum)

11404. YOR106W_ERAD2B
   YOR106W_misf → YOR106W_misf_G1  (endoplasmic reticulum)

11405. YOR106W_ER no real function3 (YOR106W_ERAD3B)
   YOR106W_misf_G1 → YOR106W_misf_G2  (endoplasmic reticulum)

11406. YOR106W_ER no real function4 (YOR106W_ERAD4B)
   YOR106W_misf_G2 → YOR106W_misf_G3  (endoplasmic reticulum)

11407. YOR106W_GPImisfoldII (YOR106W_ERAD5B)
   YOR106W_misf_G3 → YOR106W_misf_G4  (endoplasmic reticulum)

11408. YOR106W_Survaliancecplx formation of misfoled protein_Yos9p_Hrd3p_Hrd1p_Usa1p_Der1p (YOR106W_ERADL_sec_Cue1p_Ubc6p_Ubc7p_Yos9p_Hrd1p_Hrd3p_Der1p_Usa1p_complex)
   YOR106W_misf_G4 → YOR106W_misf_G5  (endoplasmic reticulum)

11409. YOR106W_cycle_accumulation
   YOR106W_misf → YOR106W_misf2  (endoplasmic reticulum)

11410. YOR106W cycle accumulation sec acc kar2p complex (YOR106W_cycle_accumulation_sec_acc_Kar2p_complex)
   70 H2O + 70 ATP + YOR106W_misf2 → 70 H+ + 70 phosphate + 70 ADP + YOR106W_misfolding_acc  (endoplasmic reticulum)

11411. YOR106W ERAD sec Dsk2p Rad23p Uba1p complex (YOR106W_ERAD7C_sec_Dsk2p_Rad23p_Uba1p_complex)
   YOR106W_misf_G6 → YOR106W_misfolding  (cytoplasm)

11412. YOR106W_degradation_misfolding_c
   YOR106W_misfolding → YOR106W_subunit  (cytoplasm)

11413. r_YOR106W_subunit_degradation
   367 H2O + 367 ATP + YOR106W_subunit → 367 H+ + 367 phosphate + 26 L-glutamate + 4 L-methionine + 9 L-alanine + 35 L-glutamine + 367 ADP + 11 L-aspartate + 10 L-glycine + 13 L-arginine + 16 L-asparagine + 26 L-serine + 4 L-cysteine + 10 L-histidine + 23 L-isoleucine + 8 L-proline + 16 L-threonine + 4 L-tyrosine + 25 L-leucine + 22 L-lysine + 8 L-phenylalanine + 14 L-valine  (cytoplasm)

11414. YOR106W_COPII_TransM_ERGL1B_sec_Sec12p_Sar1p_Sec23p_Sec24p_Bet1p_Bos1p_complex Pre budding complex forming for soluble proteins (YOR106W_COPII_TransM_ERGL1B_sec_Sec12p_Sar1p_Sec23p_Sec24p_Bet1p_Bos1p_complex)
   H2O + GTP + YOR106W → H+ + phosphate + GDP + YOR106W_COP_coated  (endoplasmic reticulum)

11415. YOR106W Mature (YOR106W_Mature)
   YOR106W → YOR106W_mature  (Golgi)

11416. YOR115C ERAD misfold sec Kar2p complex (YOR115C_misfold_ERAD_sec_Kar2p_complex)
   7 H2O + 7 ATP + YOR115C → 7 H+ + 7 phosphate + 7 ADP + YOR115C_misf  (endoplasmic reticulum)

11417. YOR115C_ERAD2B
   YOR115C_misf → YOR115C_misf_G1  (endoplasmic reticulum)

11418. YOR115C_ER no real function3 (YOR115C_ERAD3B)
   YOR115C_misf_G1 → YOR115C_misf_G2  (endoplasmic reticulum)

11419. YOR115C_ER no real function4 (YOR115C_ERAD4B)
   YOR115C_misf_G2 → YOR115C_misf_G3  (endoplasmic reticulum)

11420. YOR115C_GPImisfoldII (YOR115C_ERAD5B)
   YOR115C_misf_G3 → YOR115C_misf_G4  (endoplasmic reticulum)

11421. YOR115C_Survaliancecplx formation of misfoled protein_Yos9p_Hrd3p_Hrd1p_Usa1p_Der1p (YOR115C_ERADL_sec_Cue1p_Ubc6p_Ubc7p_Yos9p_Hrd1p_Hrd3p_Der1p_Usa1p_complex)
   YOR115C_misf_G4 → YOR115C_misf_G5  (endoplasmic reticulum)

11422. YOR115C_cycle_accumulation
   YOR115C_misf → YOR115C_misf2  (endoplasmic reticulum)

11423. YOR115C cycle accumulation sec acc kar2p complex (YOR115C_cycle_accumulation_sec_acc_Kar2p_complex)
   70 H2O + 70 ATP + YOR115C_misf2 → 70 H+ + 70 phosphate + 70 ADP + YOR115C_misfolding_acc  (endoplasmic reticulum)

11424. YOR115C ERAD sec Dsk2p Rad23p Uba1p complex (YOR115C_ERAD7C_sec_Dsk2p_Rad23p_Uba1p_complex)
   YOR115C_misf_G6 → YOR115C_misfolding  (cytoplasm)

11425. YOR115C_degradation_misfolding_c
   YOR115C_misfolding → YOR115C_subunit  (cytoplasm)

11426. r_YOR115C_subunit_degradation
   348 H2O + 348 ATP + YOR115C_subunit → 348 H+ + 348 phosphate + 22 L-glutamate + 10 L-methionine + 7 L-alanine + 17 L-glutamine + 348 ADP + 12 L-aspartate + 13 L-glycine + 12 L-arginine + 17 L-asparagine + 24 L-serine + 2 L-cysteine + 8 L-histidine + 24 L-isoleucine + 13 L-proline + 9 L-threonine + L-tryptophan + 7 L-tyrosine + 27 L-leucine + 17 L-lysine + 12 L-phenylalanine + 15 L-valine  (cytoplasm)

11427. YOR115C_s_COPII_normal_ERGL1A_sec_Sec12p_Sar1p_Sec23p_Sec24p_Erv29p_Bet1p_Bos1p_complex Pre budding complex forming for soluble proteins (YOR115C_COPII_normal_ERGL1A_sec_Sec12p_Sar1p_Sec23p_Sec24p_Erv29p_Bet1p_Bos1p_complex)
   H2O + GTP + YOR115C → H+ + phosphate + GDP + YOR115C_COP_coated  (endoplasmic reticulum)

11428. YOR115C Mature (YOR115C_Mature)
   YOR115C → YOR115C_mature  (Golgi)

11429. YOR115C mature transportFromGolgiToOthercompartment (YOR115C_transportFromGolgiToOthercompartment)
   YOR115C_mature → YOR115C_folding  (Golgi)

11430. YOR254C ERAD misfold sec Kar2p complex (YOR254C_misfold_ERAD_sec_Kar2p_complex)
   17 H2O + 17 ATP + YOR254C → 17 H+ + 17 phosphate + 17 ADP + YOR254C_misf  (endoplasmic reticulum)

11431. YOR254C_ERAD2B
   YOR254C_misf → YOR254C_misf_G1  (endoplasmic reticulum)

11432. YOR254C_ER no real function3 (YOR254C_ERAD3B)
   YOR254C_misf_G1 → YOR254C_misf_G2  (endoplasmic reticulum)

11433. YOR254C_ER no real function4 (YOR254C_ERAD4B)
   YOR254C_misf_G2 → YOR254C_misf_G3  (endoplasmic reticulum)

11434. YOR254C_GPImisfoldII (YOR254C_ERAD5B)
   YOR254C_misf_G3 → YOR254C_misf_G4  (endoplasmic reticulum)

11435. YOR254C sec Cue1p Ubc6p Ubc7p Hrd1p Hrd3p Der1p complex (YOR254C_ERADM_sec_Cue1p_Ubc6p_Ubc7p_Hrd1p_Hrd3p_Der1p_complex)
   YOR254C_misf_G4 → YOR254C_misf_G5  (endoplasmic reticulum)

11436. YOR254C_ERADM2_sec_Cue1p_Ubc6p_Ubc7p_Doa10p_complex
   YOR254C_misf_G4 → YOR254C_misf_G5  (endoplasmic reticulum)

11437. YOR254C_cycle_accumulation
   YOR254C_misf → YOR254C_misf2  (endoplasmic reticulum)

11438. YOR254C cycle accumulation sec acc kar2p complex (YOR254C_cycle_accumulation_sec_acc_Kar2p_complex)
   170 H2O + 170 ATP + YOR254C_misf2 → 170 H+ + 170 phosphate + 170 ADP + YOR254C_misfolding_acc  (endoplasmic reticulum)

11439. YOR254C ERAD sec Dsk2p Rad23p Uba1p complex (YOR254C_ERAD7C_sec_Dsk2p_Rad23p_Uba1p_complex)
   YOR254C_misf_G6 → YOR254C_misfolding  (cytoplasm)

11440. YOR254C_degradation_misfolding_c
   YOR254C_misfolding → YOR254C_subunit  (cytoplasm)

11441. r_YOR254C_subunit_degradation
   834 H2O + 834 ATP + YOR254C_subunit → 834 H+ + 834 phosphate + 41 L-glutamate + 9 L-methionine + 33 L-alanine + 24 L-glutamine + 834 ADP + 54 L-aspartate + 27 L-glycine + 23 L-arginine + 30 L-asparagine + 47 L-serine + 7 L-cysteine + 13 L-histidine + 50 L-isoleucine + 34 L-proline + 40 L-threonine + 7 L-tryptophan + 19 L-tyrosine + 62 L-leucine + 52 L-lysine + 34 L-phenylalanine + 37 L-valine  (cytoplasm)

11442. YOR254C_COPII_TransM_ERGL1B_sec_Sec12p_Sar1p_Sec23p_Sec24p_Bet1p_Bos1p_complex Pre budding complex forming for soluble proteins (YOR254C_COPII_TransM_ERGL1B_sec_Sec12p_Sar1p_Sec23p_Sec24p_Bet1p_Bos1p_complex)
   H2O + GTP + YOR254C → H+ + phosphate + GDP + YOR254C_COP_coated  (endoplasmic reticulum)

11443. YOR254C Mature (YOR254C_Mature)
   YOR254C → YOR254C_mature  (Golgi)

11444. YPL010W ERAD misfold sec Kar2p complex (YPL010W_misfold_ERAD_sec_Kar2p_complex)
   5 H2O + 5 ATP + YPL010W → 5 H+ + 5 phosphate + 5 ADP + YPL010W_misf  (endoplasmic reticulum)

11445. YPL010W_ERAD2B
   YPL010W_misf → YPL010W_misf_G1  (endoplasmic reticulum)